A KEGG organism pathway
Organism: Providencia stuartii BE2467 (Prokaryotes > Bacteria > Enterobacteria > Providencia)
Derived from the reference map by orthology, which does not show that the pathway is active here.
Only part of this genome's gene assignments is listed here.

[Reaction sequence 1]
1. GTP => 2,5-Diamino-6-(5-phospho-D-ribosylamino)pyrimidin-4(3H)-one. GTP + 4 H2O <=> Formate + 2,5-Diamino-6-(5-phospho-D-ribosylamino)pyrimidin-4(3H)-one + 2 Orthophosphate (R00425, EC 3.5.4.25). Catalysed by GTP cyclohydrolase II: BGK56_03410.
2. 2,5-Diamino-6-(5-phospho-D-ribosylamino)pyrimidin-4(3H)-one => 5-Amino-6-(5'-phosphoribosylamino)uracil. 2,5-Diamino-6-(5-phospho-D-ribosylamino)pyrimidin-4(3H)-one + H2O <=> 5-Amino-6-(5'-phosphoribosylamino)uracil + Ammonia (R03459, EC 3.5.4.26). Catalysed by diaminohydroxyphosphoribosylaminopyrimidine deaminase / 5-amino-6-(5-phosphoribosylamino)uracil reductase: BGK56_09975.
3. 5-Amino-6-(5'-phosphoribosylamino)uracil => 5-Amino-6-(5'-phospho-D-ribitylamino)uracil. 5-Amino-6-(5'-phospho-D-ribitylamino)uracil + NADP+ <=> 5-Amino-6-(5'-phosphoribosylamino)uracil + NADPH + H+ (R03458, EC 1.1.1.193). Catalysed by diaminohydroxyphosphoribosylaminopyrimidine deaminase / 5-amino-6-(5-phosphoribosylamino)uracil reductase: BGK56_09975.
4. 5-Amino-6-(5'-phospho-D-ribitylamino)uracil => 5-Amino-6-(1-D-ribitylamino)uracil. 5-Amino-6-(5'-phospho-D-ribitylamino)uracil + H2O <=> 5-Amino-6-(1-D-ribitylamino)uracil + Orthophosphate (R07280, EC 3.1.3.104). Catalysed by FMN hydrolase / 5-amino-6-(5-phospho-D-ribitylamino)uracil phosphatase: BGK56_14710.
5. New starting compound: D-Ribulose 5-phosphate => L-3,4-Dihydroxybutan-2-one 4-phosphate. D-Ribulose 5-phosphate <=> L-3,4-Dihydroxybutan-2-one 4-phosphate + Formate (R07281, EC 4.1.99.12). Catalysed by 3,4-dihydroxy 2-butanone 4-phosphate synthase: BGK56_17005.
6. 5-Amino-6-(1-D-ribitylamino)uracil + L-3,4-Dihydroxybutan-2-one 4-phosphate => 6,7-Dimethyl-8-(D-ribityl)lumazine. 5-Amino-6-(1-D-ribitylamino)uracil + L-3,4-Dihydroxybutan-2-one 4-phosphate <=> 6,7-Dimethyl-8-(D-ribityl)lumazine + 2 H2O + Orthophosphate (R04457, EC 2.5.1.78). Catalysed by 6,7-dimethyl-8-ribityllumazine synthase: BGK56_09970.
7. 6,7-Dimethyl-8-(D-ribityl)lumazine => Riboflavin. 2 6,7-Dimethyl-8-(D-ribityl)lumazine <=> Riboflavin + 5-Amino-6-(1-D-ribitylamino)uracil (R00066, EC 2.5.1.9). Catalysed by riboflavin synthase: BGK56_01605.
8. Riboflavin => FMN. ATP + Riboflavin <=> ADP + FMN (R00549, EC 2.7.1.26). Catalysed by riboflavin kinase / FMN adenylyltransferase: BGK56_10280.
9. FMN => FAD. ATP + FMN <=> Diphosphate + FAD (R00161, EC 2.7.7.2). Catalysed by riboflavin kinase / FMN adenylyltransferase: BGK56_10280.

[Further reactions]
  FMN => Riboflavin. FMN + H2O <=> Riboflavin + Orthophosphate (R00548, EC 3.1.3.102, 3.1.3.2). Catalysed by acid phosphatase (class B): BGK56_19530; acid phosphatase (class A): BGK56_18655; FMN hydrolase / 5-amino-6-(5-phospho-D-ribitylamino)uracil phosphatase: BGK56_14710.
  Riboflavin => Reduced riboflavin. Reduced riboflavin + NADP+ <=> Riboflavin + NADPH + H+ (R05707, EC 1.5.1.41). Catalysed by NAD(P)H-flavin reductase: BGK56_10805.
  FMN => Reduced FMN. Reduced FMN + NAD+ <=> FMN + NADH + H+ (R05705, EC 1.5.1.36, 1.5.1.41). Catalysed by flavin reductase (NADH): BGK56_09565; NAD(P)H-flavin reductase: BGK56_10805.
  Dimethylallyl phosphate + Reduced FMN => Prenylated FMNH2. Dimethylallyl phosphate + Reduced FMN <=> Prenylated FMNH2 + Orthophosphate (R11225, EC 2.5.1.129). Catalysed by flavin prenyltransferase: BGK56_05820.
  FMN => Reduced FMN. Reduced FMN + NADP+ <=> FMN + NADPH + H+ (R05706, EC 1.5.1.38). Catalysed by FMN reductase: BGK56_04855.
  Riboflavin => Reduced riboflavin. Reduced riboflavin + NAD+ <=> Riboflavin + NADH + H+ (R09750, EC 1.5.1.36, 1.5.1.41). Catalysed by flavin reductase (NADH): BGK56_09565; NAD(P)H-flavin reductase: BGK56_10805.
  FAD => FADH2. FADH2 + NAD+ <=> FAD + NADH + H+ (R09748, EC 1.5.1.36). Catalysed by flavin reductase (NADH): BGK56_09565.
  Dimethylallyl diphosphate => Dimethylallyl phosphate. Dimethylallyl diphosphate + H2O <=> Dimethylallyl phosphate + Orthophosphate (R12896, EC 3.6.1.-). Catalysed by ADP-ribose diphosphatase: nudF (BGK56_17030).
  Prenol => Dimethylallyl phosphate. Prenol + ATP <=> Dimethylallyl phosphate + ADP (R12897, EC 2.7.1.-). Catalysed by hydroxyethylthiazole kinase: BGK56_13620.

Name of this pathway: Riboflavin metabolism - Providencia stuartii BE2467
KEGG pathway psta00740
Class: Metabolism > Metabolism of cofactors and vitamins

[Modules complete in this genome]
  Riboflavin biosynthesis, plants and bacteria, GTP => riboflavin/FMN/FAD (M00125)
